Glycerophospholipid metabolism in Neorickettsia sennetsu str Miyayama
Subsystem of EMBL GEMs Neorickettsia sennetsu str Miyayama, a genome-scale metabolic model of Neorickettsia sennetsu str Miyayama. It holds 80 reactions and 8 genes.
The model file names no subsystems; reactions are grouped by the subsystem or pathway that their identifiers have in BiGG, VMH, KEGG or MetaCyc, so a group may be only a fragment of its pathway.

1. 2-acyl-glycerophospho-ethanolamine acyltransferase (n-C12:0)
   2-Acyl-sn-glycero-3-phosphoethanolamine (n-C12:0) + ATP + Dodecanoate (n-C12:0) => AMP + Phosphatidylethanolamine (didodecanoyl, n-C12:0) + Diphosphate  (cytosol)

2. 2-acyl-glycerophospho-ethanolamine acyltransferase (n-C14:0)
   2-Acyl-sn-glycero-3-phosphoethanolamine (n-C14:0) + ATP + Tetradecanoate (n-C14:0) => AMP + Phosphatidylethanolamine (ditetradecanoyl, n-C14:0) + Diphosphate  (cytosol)

3. Acyl-(acyl carrier protein):phosphate acyltransferase (C16:0)
   H+ + Palmitoyl-ACP (n-C16:0ACP) + Phosphate => Acyl carrier protein + Hexadecanoyl-phosphate (n-C16:0)  (cytosol)

4. Acyl-phosphate:glycerol-3-phosphate acyltransferase (C16:0)
   Glycerol 3-phosphate + Hexadecanoyl-phosphate (n-C16:0) => 1-hexadecanoyl-sn-glycerol 3-phosphate + H+ + Phosphate  (cytosol)
   Genes: WP_011452120.1

5. 1-hexadecanoyl-sn-glycerol 3-phosphate O-acyltransferase (n-C16:0), EC 2.3.1.51
   1-hexadecanoyl-sn-glycerol 3-phosphate + Palmitoyl-ACP (n-C16:0ACP) => Acyl carrier protein + 1,2-dihexadecanoyl-sn-glycerol 3-phosphate  (cytosol)
   Genes: WP_011451800.1

6. CDP-diacylglycerol synthetase (n-C16:0), EC 2.7.7.41
   CTP + H+ + 1,2-dihexadecanoyl-sn-glycerol 3-phosphate => CDP-1,2-dihexadecanoylglycerol + Diphosphate  (cytosol)
   Genes: WP_011452312.1

7. Phosphatidylglycerol synthase (n-C16:0), EC 2.7.8.5
   CDP-1,2-dihexadecanoylglycerol + Glycerol 3-phosphate => CMP + H+ + Phosphatidylglycerophosphate (dihexadecanoyl, n-C16:0)  (cytosol)
   Genes: WP_011451418.1

8. Phosphatidylglycerol phosphate phosphatase (n-C16:0), EC 3.1.3.27
   H2O + Phosphatidylglycerophosphate (dihexadecanoyl, n-C16:0) => Phosphatidylglycerol (dihexadecanoyl, n-C16:0) + Phosphate  (cytosol)
   Genes: WP_011451689.1

9. Phosphatidylserine syntase (n-C16:0), EC 2.7.8.8
   CDP-1,2-dihexadecanoylglycerol + L-Serine => CMP + H+ + Phosphatidylserine (dihexadecanoyl, n-C16:0)  (cytosol)
   Genes: WP_011451647.1

10. Phosphatidylserine decarboxylase (n-C16:0), EC 4.1.1.65
   H+ + Phosphatidylserine (dihexadecanoyl, n-C16:0) => CO2 + Phosphatidylethanolamine (dihexadecanoyl, n-C16:0)  (cytosol)
   Genes: WP_011451648.1

11. Acyl-(acyl carrier protein):phosphate acyltransferase (C18:0)
   H+ + Octadecanoyl-ACP (n-C18:0ACP) + Phosphate => Acyl carrier protein + Octadecanoyl-phosphate (n-C18:0)  (cytosol)

12. Acyl-phosphate:glycerol-3-phosphate acyltransferase (C18:0)
   Glycerol 3-phosphate + Octadecanoyl-phosphate (n-C18:0) => 1-octadecanoyl-sn-glycerol 3-phosphate + H+ + Phosphate  (cytosol)
   Genes: WP_011452120.1

13. 1-octadecanoyl-sn-glycerol 3-phosphate O-acyltransferase (n-C18:0), EC 2.3.1.51
   1-octadecanoyl-sn-glycerol 3-phosphate + Octadecanoyl-ACP (n-C18:0ACP) => Acyl carrier protein + 1,2-dioctadecanoyl-sn-glycerol 3-phosphate  (cytosol)

14. CDP-diacylglycerol synthetase (n-C18:0), EC 2.7.7.41
   CTP + H+ + 1,2-dioctadecanoyl-sn-glycerol 3-phosphate => CDP-1,2-dioctadecanoylglycerol + Diphosphate  (cytosol)
   Genes: WP_011452312.1

15. Phosphatidylglycerol synthase (n-C18:0), EC 2.7.8.5
   CDP-1,2-dioctadecanoylglycerol + Glycerol 3-phosphate => CMP + H+ + Phosphatidylglycerophosphate (dioctadecanoyl, n-C18:0)  (cytosol)
   Genes: WP_011451418.1

16. Phosphatidylglycerol phosphate phosphatase (n-C18:0), EC 3.1.3.27
   H2O + Phosphatidylglycerophosphate (dioctadecanoyl, n-C18:0) => Phosphatidylglycerol (dioctadecanoyl, n-C18:0) + Phosphate  (cytosol)
   Genes: WP_011451689.1

17. Phosphatidylserine syntase (n-C18:0), EC 2.7.8.8
   CDP-1,2-dioctadecanoylglycerol + L-Serine => CMP + H+ + Phosphatidylserine (dioctadecanoyl, n-C18:0)  (cytosol)
   Genes: WP_011451647.1

18. Phosphatidylserine decarboxylase (n-C18:0), EC 4.1.1.65
   H+ + Phosphatidylserine (dioctadecanoyl, n-C18:0) => CO2 + Phosphatidylethanolamine (dioctadecanoyl, n-C18:0)  (cytosol)
   Genes: WP_011451648.1

19. Acyl-(acyl carrier protein):phosphate acyltransferase (C18:1)
   H+ + Cis-octadec-11-enoyl-[acyl-carrier protein] (n-C18:1) + Phosphate => Acyl carrier protein + Octadecanoyl-phosphate (n-C18:1)  (cytosol)

20. Acyl-phosphate:glycerol-3-phosphate acyltransferase (C18:1)
   Glycerol 3-phosphate + Octadecanoyl-phosphate (n-C18:1) => 1-octadec-11-enoyl-sn-glycerol 3-phosphate + H+ + Phosphate  (cytosol)
   Genes: WP_011452120.1

21. 1-octadec-7-enoyl-sn-glycerol 3-phosphate O-acyltransferase (n-C18:1), EC 2.3.1.51
   1-octadec-11-enoyl-sn-glycerol 3-phosphate + Cis-octadec-11-enoyl-[acyl-carrier protein] (n-C18:1) => Acyl carrier protein + 1,2-dioctadec-11-enoyl-sn-glycerol 3-phosphate  (cytosol)

22. CDP-diacylglycerol synthetase (n-C18:1), EC 2.7.7.41
   CTP + H+ + 1,2-dioctadec-11-enoyl-sn-glycerol 3-phosphate => CDP-1,2-dioctadec-11-enoylglycerol + Diphosphate  (cytosol)
   Genes: WP_011452312.1

23. Phosphatidylglycerol synthase (n-C18:1), EC 2.7.8.5
   CDP-1,2-dioctadec-11-enoylglycerol + Glycerol 3-phosphate => CMP + H+ + Phosphatidylglycerophosphate (dioctadec-11-enoyl, n-C18:1)  (cytosol)
   Genes: WP_011451418.1

24. Phosphatidylglycerol phosphate phosphatase (n-C18:1), EC 3.1.3.27
   H2O + Phosphatidylglycerophosphate (dioctadec-11-enoyl, n-C18:1) => Phosphatidylglycerol (dioctadec-11-enoyl, n-C18:1) + Phosphate  (cytosol)
   Genes: WP_011451689.1

25. Diacylglycerol kinase (n-C12:0)
   1,2-Diacyl-sn-glycerol (didodecanoyl, n-C12:0) + ATP => ADP + H+ + 1,2-didodecanoyl-sn-glycerol 3-phosphate  (cytosol)

26. CDP-diacylglycerol synthetase (n-C12:0), EC 2.7.7.41
   CTP + H+ + 1,2-didodecanoyl-sn-glycerol 3-phosphate => CDP-1,2-didodecanoylglycerol + Diphosphate  (cytosol)
   Genes: WP_011452312.1

27. Phosphatidylglycerol synthase (n-C12:0), EC 2.7.8.5
   CDP-1,2-didodecanoylglycerol + Glycerol 3-phosphate => CMP + H+ + Phosphatidylglycerophosphate (didodecanoyl, n-C12:0)  (cytosol)
   Genes: WP_011451418.1

28. Phosphatidylglycerol phosphate phosphatase (n-C14:0), EC 3.1.3.27
   H2O + Phosphatidylglycerophosphate (didodecanoyl, n-C12:0) => Phosphatidylglycerol (didodecanoyl, n-C12:0) + Phosphate  (cytosol)
   Genes: WP_011451689.1

29. Diacylglycerol kinase (n-C14:0)
   1,2-Diacyl-sn-glycerol (ditetradecanoyl, n-C14:0) + ATP => ADP + H+ + 1,2-ditetradecanoyl-sn-glycerol 3-phosphate  (cytosol)

30. CDP-diacylglycerol synthetase (n-C14:0), EC 2.7.7.41
   CTP + H+ + 1,2-ditetradecanoyl-sn-glycerol 3-phosphate => CDP-1,2-ditetradecanoylglycerol + Diphosphate  (cytosol)
   Genes: WP_011452312.1

31. Phosphatidylglycerol synthase (n-C14:0)
   CDP-1,2-ditetradecanoylglycerol + Glycerol 3-phosphate => CMP + H+ + Phosphatidylglycerophosphate (ditetradecanoyl, n-C14:0)  (cytosol)
   Genes: WP_011451418.1

32. Phosphatidylglycerol phosphate phosphatase (n-C14:0)
   H2O + Phosphatidylglycerophosphate (ditetradecanoyl, n-C14:0) => Phosphatidylglycerol (ditetradecanoyl, n-C14:0) + Phosphate  (cytosol)
   Genes: WP_011451689.1

33. Diacylglycerol kinase (n-C14:1)
   1,2-Diacyl-sn-glycerol (ditetradec-7-enoyl, n-C14:1) + ATP => ADP + H+ + 1,2-ditetradec-7-enoyl-sn-glycerol 3-phosphate  (cytosol)

34. CDP-diacylglycerol synthetase (n-C14:1), EC 2.7.7.41
   CTP + H+ + 1,2-ditetradec-7-enoyl-sn-glycerol 3-phosphate => CDP-1,2-ditetradec-7-enoylglycerol + Diphosphate  (cytosol)
   Genes: WP_011452312.1

35. Phosphatidylglycerol synthase (n-C14:1)
   CDP-1,2-ditetradec-7-enoylglycerol + Glycerol 3-phosphate => CMP + H+ + Phosphatidylglycerophosphate (ditetradec-7-enoyl, n-C14:1)  (cytosol)
   Genes: WP_011451418.1

36. Phosphatidylglycerol phosphate phosphatase (n-C14:1)
   H2O + Phosphatidylglycerophosphate (ditetradec-7-enoyl, n-C14:1) => Phosphatidylglycerol (ditetradec-7-enoyl, n-C14:1) + Phosphate  (cytosol)
   Genes: WP_011451689.1

37. Diacylglycerol kinase (n-C16:0), EC 2.7.1.107
   1,2-Diacyl-sn-glycerol (dihexadecanoyl, n-C16:0) + ATP => ADP + H+ + 1,2-dihexadecanoyl-sn-glycerol 3-phosphate  (cytosol)

38. Diacylglycerol kinase (n-C16:1)
   1,2-Diacyl-sn-glycerol (dihexadec-9-enoyl, n-C16:1) + ATP => ADP + H+ + 1,2-dihexadec-9-enoyl-sn-glycerol 3-phosphate  (cytosol)

39. CDP-diacylglycerol synthetase (n-C16:1), EC 2.7.7.41
   CTP + H+ + 1,2-dihexadec-9-enoyl-sn-glycerol 3-phosphate => CDP-1,2-dihexadec-9-enoylglycerol + Diphosphate  (cytosol)
   Genes: WP_011452312.1

40. Phosphatidylglycerol synthase (n-C16:1), EC 2.7.8.5
   CDP-1,2-dihexadec-9-enoylglycerol + Glycerol 3-phosphate => CMP + H+ + Phosphatidylglycerophosphate (dihexadec-9-enoyl, n-C16:1)  (cytosol)
   Genes: WP_011451418.1

41. Phosphatidylglycerol phosphate phosphatase (n-C16:1), EC 3.1.3.27
   H2O + Phosphatidylglycerophosphate (dihexadec-9-enoyl, n-C16:1) => Phosphatidylglycerol (dihexadec-9-enoyl, n-C16:1) + Phosphate  (cytosol)
   Genes: WP_011451689.1

42. Diacylglycerol kinase (n-C18:0)
   1,2-Diacyl-sn-glycerol (dioctadecanoyl, n-C18:0) + ATP => ADP + H+ + 1,2-dioctadecanoyl-sn-glycerol 3-phosphate  (cytosol)

43. Glycerophosphodiester phosphodiesterase (Glycerophosphoserine), EC 3.1.4.46
   Glycerophosphoserine + H2O => Glycerol 3-phosphate + H+ + L-Serine  (cytosol)

44. Glycerol-3-phosphate dehydrogenase (NAD), EC 1.1.1.94
   Glycerol 3-phosphate + NAD+ <=> Dihydroxyacetone phosphate + H+ + NADH  (cytosol)
   Genes: WP_011451628.1

45. Lysophospholipase L2 (2-acylglycerophosphoglycerol, n-C18:1)
   2-Acyl-sn-glycero-3-phosphoglycerol (n-C18:1) + H2O => Glycerophosphoglycerol + H+ + Octadecenoate (n-C18:1)  (cytosol)

46. Glycerophosphodiester phosphodiesterase (Glycerophosphoglycerol), EC 3.1.4.46
   Glycerophosphoglycerol + H2O => Glycerol + Glycerol 3-phosphate + H+  (cytosol)

47. 2-acyl-glycerophospho-ethanolamine acyltransferase (n-C18:1)
   2-Acyl-sn-glycero-3-phosphoethanolamine (n-C18:1) + ATP + Octadecenoate (n-C18:1) => AMP + Phosphatidylethanolamine (dioctadec-11-enoyl, n-C18:1) + Diphosphate  (cytosol)

48. 2-acyl-glycerophospho-glycerol acyltransferase (n-C18:1)
   2-Acyl-sn-glycero-3-phosphoglycerol (n-C18:1) + ATP + Octadecenoate (n-C18:1) => AMP + Phosphatidylglycerol (dioctadec-11-enoyl, n-C18:1) + Diphosphate  (cytosol)

49. Phosphatidylglycerol phosphate phosphatase (periplasm, n-C14:0), EC 3.1.3.27
   H2O + Phosphatidylglycerophosphate (didodecanoyl, n-C12:0) => Phosphatidylglycerol (didodecanoyl, n-C12:0) + Phosphate  (periplasm)
   Genes: WP_011451689.1

50. Cardiolipin synthase (periplasmic, n-C12:0)
   2 Phosphatidylglycerol (didodecanoyl, n-C12:0) <=> Cardiolipin (tetradodecanoyl, n-C12:0) + Glycerol  (periplasm)

51. Cardiolipin hydrolase (periplasm, n-C12:0)
   Cardiolipin (tetradodecanoyl, n-C12:0) + H2O => H+ + 1,2-didodecanoyl-sn-glycerol 3-phosphate + Phosphatidylglycerol (didodecanoyl, n-C12:0)  (periplasm)

52. Phosphatidate phosphatase (periplasmic, n-C12:0)
   H2O + 1,2-didodecanoyl-sn-glycerol 3-phosphate => 1,2-Diacyl-sn-glycerol (didodecanoyl, n-C12:0) + Phosphate  (periplasm)

53. Cardiolipin synthase (periplasmic, n-C14:0)
   2 Phosphatidylglycerol (ditetradecanoyl, n-C14:0) <=> Cardiolipin (tetratetradecanoyl, n-C14:0) + Glycerol  (periplasm)

54. Cardiolipin hydrolase (periplasm, n-C14:0)
   Cardiolipin (tetratetradecanoyl, n-C14:0) + H2O => H+ + 1,2-ditetradecanoyl-sn-glycerol 3-phosphate + Phosphatidylglycerol (ditetradecanoyl, n-C14:0)  (periplasm)

55. Phosphatidate phosphatase (periplasmic, n-C14:0)
   H2O + 1,2-ditetradecanoyl-sn-glycerol 3-phosphate => 1,2-Diacyl-sn-glycerol (ditetradecanoyl, n-C14:0) + Phosphate  (periplasm)

56. Cardiolipin synthase (periplasmic, n-C14:1)
   2 Phosphatidylglycerol (ditetradec-7-enoyl, n-C14:1) <=> Cardiolipin (tetratetradec-7-enoyl, n-C14:1) + Glycerol  (periplasm)

57. Cardiolipin hydrolase (periplasm, n-C14:1)
   Cardiolipin (tetratetradec-7-enoyl, n-C14:1) + H2O => H+ + 1,2-ditetradec-7-enoyl-sn-glycerol 3-phosphate + Phosphatidylglycerol (ditetradec-7-enoyl, n-C14:1)  (periplasm)

58. Phosphatidate phosphatase (periplasmic, n-C14:1)
   H2O + 1,2-ditetradec-7-enoyl-sn-glycerol 3-phosphate => 1,2-Diacyl-sn-glycerol (ditetradec-7-enoyl, n-C14:1) + Phosphate  (periplasm)

59. Cardiolipin synthase (periplasmic, n-C16:0)
   2 Phosphatidylglycerol (dihexadecanoyl, n-C16:0) <=> Cardiolipin (tetrahexadecanoyl, n-C16:0) + Glycerol  (periplasm)

60. Cardiolipin hydrolase (periplasm, n-C16:0)
   Cardiolipin (tetrahexadecanoyl, n-C16:0) + H2O => H+ + 1,2-dihexadecanoyl-sn-glycerol 3-phosphate + Phosphatidylglycerol (dihexadecanoyl, n-C16:0)  (periplasm)

61. Phosphatidate phosphatase (periplasmic, n-C16:0), EC 3.1.3.4
   H2O + 1,2-dihexadecanoyl-sn-glycerol 3-phosphate => 1,2-Diacyl-sn-glycerol (dihexadecanoyl, n-C16:0) + Phosphate  (periplasm)

62. Cardiolipin synthase (periplasmic, n-C16:1)
   2 Phosphatidylglycerol (dihexadec-9-enoyl, n-C16:1) <=> Cardiolipin (tetrahexadec-9-enoyl, n-C16:1) + Glycerol  (periplasm)

63. Cardiolipin hydrolase (periplasm, n-C16:1)
   Cardiolipin (tetrahexadec-9-enoyl, n-C16:1) + H2O => H+ + 1,2-dihexadec-9-enoyl-sn-glycerol 3-phosphate + Phosphatidylglycerol (dihexadec-9-enoyl, n-C16:1)  (periplasm)

64. Phosphatidate phosphatase (periplasmic, n-C16:1)
   H2O + 1,2-dihexadec-9-enoyl-sn-glycerol 3-phosphate => 1,2-Diacyl-sn-glycerol (dihexadec-9-enoyl, n-C16:1) + Phosphate  (periplasm)

65. Cardiolipin synthase (periplasmic, n-C18:0)
   2 Phosphatidylglycerol (dioctadecanoyl, n-C18:0) <=> Cardiolipin (tetraoctadecanoyl, n-C18:0) + Glycerol  (periplasm)

66. Cardiolipin hydrolase (periplasm, n-C18:0)
   Cardiolipin (tetraoctadecanoyl, n-C18:0) + H2O => H+ + 1,2-dioctadecanoyl-sn-glycerol 3-phosphate + Phosphatidylglycerol (dioctadecanoyl, n-C18:0)  (periplasm)

67. Phosphatidate phosphatase (periplasmic, n-C18:0)
   H2O + 1,2-dioctadecanoyl-sn-glycerol 3-phosphate => 1,2-Diacyl-sn-glycerol (dioctadecanoyl, n-C18:0) + Phosphate  (periplasm)

68. Phosphatidylglycerol phosphate phosphatase (periplasm, n-C14:0)
   H2O + Phosphatidylglycerophosphate (ditetradecanoyl, n-C14:0) => Phosphatidylglycerol (ditetradecanoyl, n-C14:0) + Phosphate  (periplasm)
   Genes: WP_011451689.1

69. Phosphatidylglycerol phosphate phosphatase (periplasm, n-C14:1)
   H2O + Phosphatidylglycerophosphate (ditetradec-7-enoyl, n-C14:1) => Phosphatidylglycerol (ditetradec-7-enoyl, n-C14:1) + Phosphate  (periplasm)
   Genes: WP_011451689.1

70. Phosphatidylglycerol phosphate phosphatase (periplasm, n-C16:1), EC 3.1.3.27
   H2O + Phosphatidylglycerophosphate (dihexadec-9-enoyl, n-C16:1) => Phosphatidylglycerol (dihexadec-9-enoyl, n-C16:1) + Phosphate  (periplasm)
   Genes: WP_011451689.1

71. Phosphatidylglycerol phosphate phosphatase (periplasm, n-C18:0), EC 3.1.3.27
   H2O + Phosphatidylglycerophosphate (dioctadecanoyl, n-C18:0) => Phosphatidylglycerol (dioctadecanoyl, n-C18:0) + Phosphate  (periplasm)
   Genes: WP_011451689.1

72. Phosphatidylglycerol phosphate phosphatase (periplasm, n-C18:1), EC 3.1.3.27
   H2O + Phosphatidylglycerophosphate (dioctadec-11-enoyl, n-C18:1) => Phosphatidylglycerol (dioctadec-11-enoyl, n-C18:1) + Phosphate  (periplasm)
   Genes: WP_011451689.1

73. Phospholipase A1 (phosphatidylglycerol, n-C18:1) (periplasm)
   H2O + Phosphatidylglycerol (dioctadec-11-enoyl, n-C18:1) => 2-Acyl-sn-glycero-3-phosphoglycerol (n-C18:1) + H+ + Octadecenoate (n-C18:1)  (periplasm)

74. Phospholipase A1 (phosphatidylethanolamine, n-C12:0) (periplasm)
   H2O + Phosphatidylethanolamine (didodecanoyl, n-C12:0) => 2-Acyl-sn-glycero-3-phosphoethanolamine (n-C12:0) + Dodecanoate (n-C12:0) + H+  (periplasm)

75. Phospholipase A1 (phosphatidylethanolamine, n-C14:0) (periplasm)
   H2O + Phosphatidylethanolamine (ditetradecanoyl, n-C14:0) => 2-Acyl-sn-glycero-3-phosphoethanolamine (n-C14:0) + H+ + Tetradecanoate (n-C14:0)  (periplasm)

76. Phospholipase A1 (phosphatidylethanolamine, n-C18:1) (periplasm)
   H2O + Phosphatidylethanolamine (dioctadec-11-enoyl, n-C18:1) => 2-Acyl-sn-glycero-3-phosphoethanolamine (n-C18:1) + H+ + Octadecenoate (n-C18:1)  (periplasm)

77. Phospholipase A2 (phosphatidylethanolamine, n-C16:0) (periplasm)
   H2O + Phosphatidylethanolamine (dihexadecanoyl, n-C16:0) => 1-Acyl-sn-glycero-3-phosphoethanolamine (n-C16:0) + H+ + Hexadecanoate (n-C16:0)  (periplasm)

78. Lysophospholipase L1 (2-acylglycerophosphoethanolamine, n-C16:0) (periplasm)
   1-Acyl-sn-glycero-3-phosphoethanolamine (n-C16:0) + H2O => Sn-Glycero-3-phosphoethanolamine + H+ + Hexadecanoate (n-C16:0)  (periplasm)

79. Phospholipase A2 (phosphatidylethanolamine, n-C18:0) (periplasm)
   H2O + Phosphatidylethanolamine (dioctadecanoyl, n-C18:0) => 1-Acyl-sn-glycero-3-phosphoethanolamine (n-C18:0) + H+ + Octadecanoate (n-C18:0)  (periplasm)

80. Lysophospholipase L1 (2-acylglycerophosphoethanolamine, n-C18:0) (periplasm)
   1-Acyl-sn-glycero-3-phosphoethanolamine (n-C18:0) + H2O => Sn-Glycero-3-phosphoethanolamine + H+ + Octadecanoate (n-C18:0)  (periplasm)

Genes: WP_011451800.1, WP_011452120.1, WP_011452312.1, WP_011451628.1, WP_011451689.1, WP_011451418.1, WP_011451648.1, WP_011451647.1